Glycerophospholipid metabolism in Bifidobacterium adolescentis ATCC 15703
Subsystem of EMBL GEMs Bifidobacterium adolescentis ATCC 15703, a genome-scale metabolic model of Bifidobacterium adolescentis ATCC 15703. It holds 80 reactions and 8 genes.
The model file names no subsystems; reactions are grouped by the subsystem or pathway that their identifiers have in BiGG, VMH, KEGG or MetaCyc, so a group may be only a fragment of its pathway.

1. 2-acyl-glycerophospho-ethanolamine acyltransferase (n-C12:0)
   2-Acyl-sn-glycero-3-phosphoethanolamine (n-C12:0) + ATP + Dodecanoate (n-C12:0) => AMP + Phosphatidylethanolamine (didodecanoyl, n-C12:0) + Diphosphate  (cytosol)
   Genes: BAD_RS03860

2. Aldose reductase (acetol)
   Acetol + H+ + NADH => (R)-Propane-1,2-diol + NAD+  (cytosol)

3. Lysophospholipase L2 (2-acylglycerophosphotidate, n-C16:0), EC 3.1.1.5
   2-hexadecanoyl-sn-glycerol 3-phosphate + H2O => Glycerol 3-phosphate + 2 H+ + Hexadecanoate (n-C16:0)  (cytosol)
   Genes: BAD_RS00250

4. Glycerol-3-phosphate acyltransferase (C14:0), EC 2.3.1.15
   Glycerol 3-phosphate + Myristoyl-ACP (n-C14:0ACP) => 1-tetradecanoyl-sn-glycerol 3-phosphate + Acyl carrier protein  (cytosol)

5. 1-tetradecanoyl-sn-glycerol 3-phosphate O-acyltransferase (n-C14:0), EC 2.3.1.51
   1-tetradecanoyl-sn-glycerol 3-phosphate + Myristoyl-ACP (n-C14:0ACP) => Acyl carrier protein + 1,2-ditetradecanoyl-sn-glycerol 3-phosphate  (cytosol)

6. CDP-diacylglycerol synthetase (n-C14:0), EC 2.7.7.41
   CTP + H+ + 1,2-ditetradecanoyl-sn-glycerol 3-phosphate => CDP-1,2-ditetradecanoylglycerol + Diphosphate  (cytosol)
   Genes: BAD_RS04185

7. Phosphatidylglycerol synthase (n-C14:0)
   CDP-1,2-ditetradecanoylglycerol + Glycerol 3-phosphate => CMP + H+ + Phosphatidylglycerophosphate (ditetradecanoyl, n-C14:0)  (cytosol)

8. Glycerol-3-phosphate acyltransferase (C14:1), EC 2.3.1.15
   Glycerol 3-phosphate + Cis-tetradec-7-enoyl-[acyl-carrier protein] (n-C14:1) => 1-tetradec-7-enoyl-sn-glycerol 3-phosphate + Acyl carrier protein  (cytosol)

9. 1-tetradec-7-enoyl-sn-glycerol 3-phosphate O-acyltransferase (n-C14:1), EC 2.3.1.51
   1-tetradec-7-enoyl-sn-glycerol 3-phosphate + Cis-tetradec-7-enoyl-[acyl-carrier protein] (n-C14:1) => Acyl carrier protein + 1,2-ditetradec-7-enoyl-sn-glycerol 3-phosphate  (cytosol)

10. CDP-diacylglycerol synthetase (n-C14:1), EC 2.7.7.41
   CTP + H+ + 1,2-ditetradec-7-enoyl-sn-glycerol 3-phosphate => CDP-1,2-ditetradec-7-enoylglycerol + Diphosphate  (cytosol)
   Genes: BAD_RS04185

11. Phosphatidylglycerol synthase (n-C14:1)
   CDP-1,2-ditetradec-7-enoylglycerol + Glycerol 3-phosphate => CMP + H+ + Phosphatidylglycerophosphate (ditetradec-7-enoyl, n-C14:1)  (cytosol)

12. Glycerol-3-phosphate acyltransferase (C16:0), EC 2.3.1.15
   Glycerol 3-phosphate + Palmitoyl-ACP (n-C16:0ACP) => 1-hexadecanoyl-sn-glycerol 3-phosphate + Acyl carrier protein  (cytosol)

13. 1-hexadecanoyl-sn-glycerol 3-phosphate O-acyltransferase (n-C16:0), EC 2.3.1.51
   1-hexadecanoyl-sn-glycerol 3-phosphate + Palmitoyl-ACP (n-C16:0ACP) => Acyl carrier protein + 1,2-dihexadecanoyl-sn-glycerol 3-phosphate  (cytosol)
   Genes: BAD_RS05415

14. CDP-diacylglycerol synthetase (n-C16:0), EC 2.7.7.41
   CTP + H+ + 1,2-dihexadecanoyl-sn-glycerol 3-phosphate => CDP-1,2-dihexadecanoylglycerol + Diphosphate  (cytosol)
   Genes: BAD_RS04185

15. Phosphatidylglycerol synthase (n-C16:0), EC 2.7.8.5
   CDP-1,2-dihexadecanoylglycerol + Glycerol 3-phosphate => CMP + H+ + Phosphatidylglycerophosphate (dihexadecanoyl, n-C16:0)  (cytosol)
   Genes: BAD_RS04240 or pgsA

16. Phosphatidylserine syntase (n-C16:0), EC 2.7.8.8
   CDP-1,2-dihexadecanoylglycerol + L-Serine => CMP + H+ + Phosphatidylserine (dihexadecanoyl, n-C16:0)  (cytosol)

17. Phosphatidylserine decarboxylase (n-C16:0), EC 4.1.1.65
   H+ + Phosphatidylserine (dihexadecanoyl, n-C16:0) => CO2 + Phosphatidylethanolamine (dihexadecanoyl, n-C16:0)  (cytosol)

18. Glycerol-3-phosphate acyltransferase (C16:1), EC 2.3.1.15
   Glycerol 3-phosphate + Cis-hexadec-9-enoyl-[acyl-carrier protein] (n-C16:1) => 1-hexadec-9-enoyl-sn-glycerol 3-phosphate + Acyl carrier protein  (cytosol)

19. 1-hexadec-7-enoyl-sn-glycerol 3-phosphate O-acyltransferase (n-C16:1), EC 2.3.1.51
   1-hexadec-9-enoyl-sn-glycerol 3-phosphate + Cis-hexadec-9-enoyl-[acyl-carrier protein] (n-C16:1) => Acyl carrier protein + 1,2-dihexadec-9-enoyl-sn-glycerol 3-phosphate  (cytosol)

20. CDP-diacylglycerol synthetase (n-C16:1), EC 2.7.7.41
   CTP + H+ + 1,2-dihexadec-9-enoyl-sn-glycerol 3-phosphate => CDP-1,2-dihexadec-9-enoylglycerol + Diphosphate  (cytosol)
   Genes: BAD_RS04185

21. Phosphatidylglycerol synthase (n-C16:1), EC 2.7.8.5
   CDP-1,2-dihexadec-9-enoylglycerol + Glycerol 3-phosphate => CMP + H+ + Phosphatidylglycerophosphate (dihexadec-9-enoyl, n-C16:1)  (cytosol)
   Genes: pgsA

22. Glycerol-3-phosphate acyltransferase (C18:0), EC 2.3.1.15
   Glycerol 3-phosphate + Octadecanoyl-ACP (n-C18:0ACP) => 1-octadecanoyl-sn-glycerol 3-phosphate + Acyl carrier protein  (cytosol)

23. 1-octadecanoyl-sn-glycerol 3-phosphate O-acyltransferase (n-C18:0), EC 2.3.1.51
   1-octadecanoyl-sn-glycerol 3-phosphate + Octadecanoyl-ACP (n-C18:0ACP) => Acyl carrier protein + 1,2-dioctadecanoyl-sn-glycerol 3-phosphate  (cytosol)

24. CDP-diacylglycerol synthetase (n-C18:0), EC 2.7.7.41
   CTP + H+ + 1,2-dioctadecanoyl-sn-glycerol 3-phosphate => CDP-1,2-dioctadecanoylglycerol + Diphosphate  (cytosol)
   Genes: BAD_RS04185

25. Phosphatidylglycerol synthase (n-C18:0), EC 2.7.8.5
   CDP-1,2-dioctadecanoylglycerol + Glycerol 3-phosphate => CMP + H+ + Phosphatidylglycerophosphate (dioctadecanoyl, n-C18:0)  (cytosol)
   Genes: pgsA

26. Phosphatidylserine syntase (n-C18:0), EC 2.7.8.8
   CDP-1,2-dioctadecanoylglycerol + L-Serine => CMP + H+ + Phosphatidylserine (dioctadecanoyl, n-C18:0)  (cytosol)

27. Phosphatidylserine decarboxylase (n-C18:0), EC 4.1.1.65
   H+ + Phosphatidylserine (dioctadecanoyl, n-C18:0) => CO2 + Phosphatidylethanolamine (dioctadecanoyl, n-C18:0)  (cytosol)

28. Glycerol-3-phosphate acyltransferase (C18:1), EC 2.3.1.15
   Glycerol 3-phosphate + Cis-octadec-11-enoyl-[acyl-carrier protein] (n-C18:1) => 1-octadec-11-enoyl-sn-glycerol 3-phosphate + Acyl carrier protein  (cytosol)

29. 1-octadec-7-enoyl-sn-glycerol 3-phosphate O-acyltransferase (n-C18:1), EC 2.3.1.51
   1-octadec-11-enoyl-sn-glycerol 3-phosphate + Cis-octadec-11-enoyl-[acyl-carrier protein] (n-C18:1) => Acyl carrier protein + 1,2-dioctadec-11-enoyl-sn-glycerol 3-phosphate  (cytosol)

30. CDP-diacylglycerol synthetase (n-C18:1), EC 2.7.7.41
   CTP + H+ + 1,2-dioctadec-11-enoyl-sn-glycerol 3-phosphate => CDP-1,2-dioctadec-11-enoylglycerol + Diphosphate  (cytosol)
   Genes: BAD_RS04185

31. Phosphatidylglycerol synthase (n-C18:1), EC 2.7.8.5
   CDP-1,2-dioctadec-11-enoylglycerol + Glycerol 3-phosphate => CMP + H+ + Phosphatidylglycerophosphate (dioctadec-11-enoyl, n-C18:1)  (cytosol)
   Genes: pgsA

32. Glycerol-3-phosphate dehydrogenase (NAD), EC 1.1.1.94
   Glycerol 3-phosphate + NAD+ <=> Dihydroxyacetone phosphate + H+ + NADH  (cytosol)
   Genes: BAD_RS00980

33. 2-acyl-glycerophospho-ethanolamine acyltransferase (n-C16:0), EC 2.3.1.40
   2-Acyl-sn-glycero-3-phosphoethanolamine (n-C16:0) + ATP + Hexadecanoate (n-C16:0) => AMP + Phosphatidylethanolamine (dihexadecanoyl, n-C16:0) + Diphosphate  (cytosol)
   Genes: BAD_RS03860

34. 2-acyl-glycerophospho-glycerol acyltransferase (n-C16:0)
   2-Acyl-sn-glycero-3-phosphoglycerol (n-C16:0) + ATP + Hexadecanoate (n-C16:0) => AMP + Phosphatidylglycerol (dihexadecanoyl, n-C16:0) + Diphosphate  (cytosol)
   Genes: BAD_RS03860

35. Lysophospholipase L2 (2-acylglycerophosphotidate, n-C16:1)
   2-hexadec-9-enoyl-sn-glycerol 3-phosphate + H2O => Glycerol 3-phosphate + 2 H+ + Hexadecenoate (n-C16:1)  (cytosol)
   Genes: BAD_RS00250

36. 2-acyl-glycerophospho-ethanolamine acyltransferase (n-C16:1)
   2-Acyl-sn-glycero-3-phosphoethanolamine (n-C16:1) + ATP + Hexadecenoate (n-C16:1) => AMP + Phosphatidylethanolamine (dihexadec-9enoyl, n-C16:1) + Diphosphate  (cytosol)
   Genes: BAD_RS03860

37. 2-acyl-glycerophospho-glycerol acyltransferase (n-C16:1)
   2-Acyl-sn-glycero-3-phosphoglycerol (n-C16:1) + ATP + Hexadecenoate (n-C16:1) => AMP + Phosphatidylglycerol (dihexadec-9-enoyl, n-C16:1) + Diphosphate  (cytosol)
   Genes: BAD_RS03860

38. Lysophospholipase L2 (2-acylglycerophosphotidate, n-C18:0), EC 3.1.1.5
   2-octadecanoyl-sn-glycerol 3-phosphate + H2O => Glycerol 3-phosphate + 2 H+ + Octadecanoate (n-C18:0)  (cytosol)
   Genes: BAD_RS00250

39. 2-acyl-glycerophospho-glycerol acyltransferase (n-C18:0)
   2-Acyl-sn-glycero-3-phosphoglycerol (n-C18:0) + ATP + Octadecanoate (n-C18:0) => AMP + Phosphatidylglycerol (dioctadecanoyl, n-C18:0) + Diphosphate  (cytosol)
   Genes: BAD_RS03860

40. Lysophospholipase L2 (2-acylglycerophosphotidate, n-C18:1)
   2-octadec-11-enoyl-sn-glycerol 3-phosphate + H2O => Glycerol 3-phosphate + 2 H+ + Octadecenoate (n-C18:1)  (cytosol)
   Genes: BAD_RS00250

41. 2-acyl-glycerophospho-ethanolamine acyltransferase (n-C18:1)
   2-Acyl-sn-glycero-3-phosphoethanolamine (n-C18:1) + ATP + Octadecenoate (n-C18:1) => AMP + Phosphatidylethanolamine (dioctadec-11-enoyl, n-C18:1) + Diphosphate  (cytosol)
   Genes: BAD_RS03860

42. 2-acyl-glycerophospho-glycerol acyltransferase (n-C18:1)
   2-Acyl-sn-glycero-3-phosphoglycerol (n-C18:1) + ATP + Octadecenoate (n-C18:1) => AMP + Phosphatidylglycerol (dioctadec-11-enoyl, n-C18:1) + Diphosphate  (cytosol)
   Genes: BAD_RS03860

43. Lysophospholipase L2 (2-acylglycerophosphoethanolamine, n-C16:0), EC 3.1.1.5
   2-Acyl-sn-glycero-3-phosphoethanolamine (n-C16:0) + H2O => Sn-Glycero-3-phosphoethanolamine + H+ + Hexadecanoate (n-C16:0)  (cytosol)
   Genes: BAD_RS00250

44. Glycerophosphodiester phosphodiesterase (Glycerophosphoethanolamine), EC 3.1.4.46
   Sn-Glycero-3-phosphoethanolamine + H2O => Ethanolamine + Glycerol 3-phosphate + H+  (cytosol)
   Genes: WP_011742667.1

45. Lysophospholipase L2 (2-acylglycerophosphoethanolamine, n-C18:0), EC 3.1.1.5
   2-Acyl-sn-glycero-3-phosphoethanolamine (n-C18:0) + H2O => Sn-Glycero-3-phosphoethanolamine + H+ + Octadecanoate (n-C18:0)  (cytosol)
   Genes: BAD_RS00250

46. Lysophospholipase L2 (2-acylglycerophosphoglycerol, n-C14:0)
   2-Acyl-sn-glycero-3-phosphoglycerol (n-C14:0) + H2O => Glycerophosphoglycerol + H+ + Tetradecanoate (n-C14:0)  (cytosol)
   Genes: BAD_RS00250

47. Glycerophosphodiester phosphodiesterase (Glycerophosphoglycerol), EC 3.1.4.46
   Glycerophosphoglycerol + H2O => Glycerol + Glycerol 3-phosphate + H+  (cytosol)

48. 2-acyl-glycerophospho-ethanolamine acyltransferase (n-C14:0)
   2-Acyl-sn-glycero-3-phosphoethanolamine (n-C14:0) + ATP + Tetradecanoate (n-C14:0) => AMP + Phosphatidylethanolamine (ditetradecanoyl, n-C14:0) + Diphosphate  (cytosol)
   Genes: BAD_RS03860

49. 2-acyl-glycerophospho-glycerol acyltransferase (n-C14:0)
   2-Acyl-sn-glycero-3-phosphoglycerol (n-C14:0) + ATP + Tetradecanoate (n-C14:0) => AMP + Phosphatidylglycerol (ditetradecanoyl, n-C14:0) + Diphosphate  (cytosol)
   Genes: BAD_RS03860

50. Lysophospholipase L2 (2-acylglycerophosphoglycerol, n-C14:1)
   2-Acyl-sn-glycero-3-phosphoglycerol (n-C14:1) + H2O => Glycerophosphoglycerol + H+ + Tetradecenoate (n-C14:1)  (cytosol)
   Genes: BAD_RS00250

51. 2-acyl-glycerophospho-ethanolamine acyltransferase (n-C14:1)
   2-Acyl-sn-glycero-3-phosphoethanolamine (n-C14:1) + ATP + Tetradecenoate (n-C14:1) => AMP + Phosphatidylethanolamine (ditetradec-7-enoyl, n-C14:1) + Diphosphate  (cytosol)
   Genes: BAD_RS03860

52. 2-acyl-glycerophospho-glycerol acyltransferase (n-C14:1)
   2-Acyl-sn-glycero-3-phosphoglycerol (n-C14:1) + ATP + Tetradecenoate (n-C14:1) => AMP + Phosphatidylglycerol (ditetradec-7-enoyl, n-C14:1) + Diphosphate  (cytosol)
   Genes: BAD_RS03860

53. Lysophospholipase L2 (2-acylglycerophosphoglycerol, n-C16:0)
   2-Acyl-sn-glycero-3-phosphoglycerol (n-C16:0) + H2O => Glycerophosphoglycerol + H+ + Hexadecanoate (n-C16:0)  (cytosol)
   Genes: BAD_RS00250

54. Lysophospholipase L2 (2-acylglycerophosphoglycerol, n-C16:1)
   2-Acyl-sn-glycero-3-phosphoglycerol (n-C16:1) + H2O => Glycerophosphoglycerol + H+ + Hexadecenoate (n-C16:1)  (cytosol)
   Genes: BAD_RS00250

55. Lysophospholipase L2 (2-acylglycerophosphoglycerol, n-C18:0)
   2-Acyl-sn-glycero-3-phosphoglycerol (n-C18:0) + H2O => Glycerophosphoglycerol + H+ + Octadecanoate (n-C18:0)  (cytosol)
   Genes: BAD_RS00250

56. Lysophospholipase L2 (2-acylglycerophosphoglycerol, n-C18:1)
   2-Acyl-sn-glycero-3-phosphoglycerol (n-C18:1) + H2O => Glycerophosphoglycerol + H+ + Octadecenoate (n-C18:1)  (cytosol)
   Genes: BAD_RS00250

57. Phosphatidylglycerol phosphate phosphatase (periplasm, n-C14:0)
   H2O + Phosphatidylglycerophosphate (ditetradecanoyl, n-C14:0) => Phosphatidylglycerol (ditetradecanoyl, n-C14:0) + Phosphate  (periplasm)

58. Phospholipase A1 (phosphatidylglycerol, n-C14:0) (periplasm)
   H2O + Phosphatidylglycerol (ditetradecanoyl, n-C14:0) => 2-Acyl-sn-glycero-3-phosphoglycerol (n-C14:0) + H+ + Tetradecanoate (n-C14:0)  (periplasm)

59. Phosphatidylglycerol phosphate phosphatase (periplasm, n-C14:1)
   H2O + Phosphatidylglycerophosphate (ditetradec-7-enoyl, n-C14:1) => Phosphatidylglycerol (ditetradec-7-enoyl, n-C14:1) + Phosphate  (periplasm)

60. Phospholipase A1 (phosphatidylglycerol, n-C14:1) (periplasm)
   H2O + Phosphatidylglycerol (ditetradec-7-enoyl, n-C14:1) => 2-Acyl-sn-glycero-3-phosphoglycerol (n-C14:1) + H+ + Tetradecenoate (n-C14:1)  (periplasm)

61. Phosphatidylglycerol phosphate phosphatase (periplasm, n-C16:0), EC 3.1.3.27
   H2O + Phosphatidylglycerophosphate (dihexadecanoyl, n-C16:0) => Phosphatidylglycerol (dihexadecanoyl, n-C16:0) + Phosphate  (periplasm)

62. Phospholipase A1 (phosphatidylglycerol, n-C16:0) (periplasm)
   H2O + Phosphatidylglycerol (dihexadecanoyl, n-C16:0) => 2-Acyl-sn-glycero-3-phosphoglycerol (n-C16:0) + H+ + Hexadecanoate (n-C16:0)  (periplasm)

63. Phosphatidylglycerol phosphate phosphatase (periplasm, n-C16:1), EC 3.1.3.27
   H2O + Phosphatidylglycerophosphate (dihexadec-9-enoyl, n-C16:1) => Phosphatidylglycerol (dihexadec-9-enoyl, n-C16:1) + Phosphate  (periplasm)

64. Phospholipase A1 (phosphatidylglycerol, n-C16:1) (periplasm)
   H2O + Phosphatidylglycerol (dihexadec-9-enoyl, n-C16:1) => 2-Acyl-sn-glycero-3-phosphoglycerol (n-C16:1) + H+ + Hexadecenoate (n-C16:1)  (periplasm)

65. Phosphatidylglycerol phosphate phosphatase (periplasm, n-C18:0), EC 3.1.3.27
   H2O + Phosphatidylglycerophosphate (dioctadecanoyl, n-C18:0) => Phosphatidylglycerol (dioctadecanoyl, n-C18:0) + Phosphate  (periplasm)

66. Phospholipase A1 (phosphatidylglycerol, n-C18:0) (periplasm)
   H2O + Phosphatidylglycerol (dioctadecanoyl, n-C18:0) => 2-Acyl-sn-glycero-3-phosphoglycerol (n-C18:0) + H+ + Octadecanoate (n-C18:0)  (periplasm)

67. Phosphatidylglycerol phosphate phosphatase (periplasm, n-C18:1), EC 3.1.3.27
   H2O + Phosphatidylglycerophosphate (dioctadec-11-enoyl, n-C18:1) => Phosphatidylglycerol (dioctadec-11-enoyl, n-C18:1) + Phosphate  (periplasm)

68. Phospholipase A1 (phosphatidylglycerol, n-C18:1) (periplasm)
   H2O + Phosphatidylglycerol (dioctadec-11-enoyl, n-C18:1) => 2-Acyl-sn-glycero-3-phosphoglycerol (n-C18:1) + H+ + Octadecenoate (n-C18:1)  (periplasm)

69. Phospholipase A1 (phosphatidate, n-C16:0) (periplasm), EC 3.1.1.32
   H2O + 1,2-dihexadecanoyl-sn-glycerol 3-phosphate => 2-hexadecanoyl-sn-glycerol 3-phosphate + Hexadecanoate (n-C16:0)  (periplasm)

70. Phospholipase A1 (phosphatidate, n-C16:1) (periplasm)
   H2O + 1,2-dihexadec-9-enoyl-sn-glycerol 3-phosphate => 2-hexadec-9-enoyl-sn-glycerol 3-phosphate + Hexadecenoate (n-C16:1)  (periplasm)

71. Phospholipase A1 (phosphatidate, n-C18:0) (periplasm), EC 3.1.1.32
   H2O + 1,2-dioctadecanoyl-sn-glycerol 3-phosphate => 2-octadecanoyl-sn-glycerol 3-phosphate + Octadecanoate (n-C18:0)  (periplasm)

72. Phospholipase A1 (phosphatidate, n-C18:1) (periplasm)
   H2O + 1,2-dioctadec-11-enoyl-sn-glycerol 3-phosphate => 2-octadec-11-enoyl-sn-glycerol 3-phosphate + Octadecenoate (n-C18:1)  (periplasm)

73. Phospholipase A1 (phosphatidylethanolamine, n-C12:0) (periplasm)
   H2O + Phosphatidylethanolamine (didodecanoyl, n-C12:0) => 2-Acyl-sn-glycero-3-phosphoethanolamine (n-C12:0) + Dodecanoate (n-C12:0) + H+  (periplasm)

74. Phospholipase A1 (phosphatidylethanolamine, n-C14:0) (periplasm)
   H2O + Phosphatidylethanolamine (ditetradecanoyl, n-C14:0) => 2-Acyl-sn-glycero-3-phosphoethanolamine (n-C14:0) + H+ + Tetradecanoate (n-C14:0)  (periplasm)

75. Phospholipase A1 (phosphatidylethanolamine, n-C14:1) (periplasm)
   H2O + Phosphatidylethanolamine (ditetradec-7-enoyl, n-C14:1) => 2-Acyl-sn-glycero-3-phosphoethanolamine (n-C14:1) + H+ + Tetradecenoate (n-C14:1)  (periplasm)

76. Phospholipase A1 (phosphatidylethanolamine, n-C16:0) (periplasm), EC 3.1.1.32
   H2O + Phosphatidylethanolamine (dihexadecanoyl, n-C16:0) => 2-Acyl-sn-glycero-3-phosphoethanolamine (n-C16:0) + H+ + Hexadecanoate (n-C16:0)  (periplasm)

77. Phospholipase A1 (phosphatidylethanolamine, n-C16:1) (periplasm)
   H2O + Phosphatidylethanolamine (dihexadec-9enoyl, n-C16:1) => 2-Acyl-sn-glycero-3-phosphoethanolamine (n-C16:1) + H+ + Hexadecenoate (n-C16:1)  (periplasm)

78. Phospholipase A1 (phosphatidylethanolamine, n-C18:0) (periplasm), EC 3.1.1.32
   H2O + Phosphatidylethanolamine (dioctadecanoyl, n-C18:0) => 2-Acyl-sn-glycero-3-phosphoethanolamine (n-C18:0) + H+ + Octadecanoate (n-C18:0)  (periplasm)

79. Phospholipase A1 (phosphatidylethanolamine, n-C18:1) (periplasm)
   H2O + Phosphatidylethanolamine (dioctadec-11-enoyl, n-C18:1) => 2-Acyl-sn-glycero-3-phosphoethanolamine (n-C18:1) + H+ + Octadecenoate (n-C18:1)  (periplasm)

80. Sulfite reductase
   5 H+ + 3 NADH + Sulfite => 3 H2O + Hydrogen sulfide + 3 NAD+  (cytosol)